Cysteine and methionine metabolism in an organism or community that the file does not name
Subsystem of Peptoniphilus_3 (cgj-tang/MAMBO_MCMC_run), a genome-scale metabolic model of an organism or community that the file does not name. It holds 3 reactions and 3 genes.
The model file names no subsystems; reactions are grouped by the subsystem or pathway that their identifiers have in BiGG, VMH, KEGG or MetaCyc, so a group may be only a fragment of its pathway.

- methylthioribose-1-phosphate <-> methylthioribulose-1-phosphate in the cytosol_0. 5-Methylthio-5-deoxy-D-ribose-1-phosphate ketol-isomerase (EC 5.3.1.23), encoded by kb|g.2465.peg.380.
- H2O + ATP + L-Methionine -> Phosphate + PPi + S-Adenosyl-L-methionine in the cytosol_0. ATP:L-methione S-adenosyltransferase (EC 2.5.1.6), encoded by kb|g.2465.peg.934.
- H2O + L-Methionine + trdox <-> L-Methionine S-oxide + trdrd in the cytosol_0. L-methionine:oxidized-thioredoxin S-oxidoreductase (EC 1.8.4.13, 1.8.4.14), encoded by kb|g.2465.peg.146.